Biosynthesis of secondary metabolites - Kaistella carnis (part 2 of 2)
KEGG pathway ccas01110
Organism: Kaistella carnis (Prokaryotes > Bacteria > Bacteroidota > Kaistella)
Derived from the reference map by orthology, which does not show that the pathway is active here.

Further reactions
- Ammonia <=> L-Glutamine. ATP + L-Glutamate + Ammonia <=> ADP + Orthophosphate + L-Glutamine (R00253, EC 6.3.1.2). Catalysed by glutamine synthetase: EIB73_10625.
- L-Glutamine <=> Carbamoyl phosphate. 2 ATP + L-Glutamine + HCO3- + H2O <=> 2 ADP + Orthophosphate + L-Glutamate + Carbamoyl phosphate (R00575, EC 6.3.5.5). Catalysed by carbamoyl-phosphate synthase large subunit: EIB73_04420; carbamoyl-phosphate synthase small subunit: EIB73_04430.
- Canthaxanthin <=> Phoenicoxanthin. Canthaxanthin + 2 Reduced ferredoxin + H+ + Oxygen <=> Phoenicoxanthin + 2 Oxidized ferredoxin + H2O (R07568, EC 1.14.15.24). Catalysed by beta-carotene 3-hydroxylase: EIB73_01780.
- Phoenicoxanthin <=> Astaxanthin. Phoenicoxanthin + 2 Reduced ferredoxin + H+ + Oxygen <=> Astaxanthin + 2 Oxidized ferredoxin + H2O (R07572, EC 1.14.15.24). Catalysed by beta-carotene 3-hydroxylase: EIB73_01780.
- Chorismate <=> Prephenate (R01715, EC 5.4.99.5). Catalysed by chorismate mutase: EIB73_02480.
- Phenylpyruvate <=> L-Phenylalanine. L-Phenylalanine + 2-Oxoglutarate <=> Phenylpyruvate + L-Glutamate (R00694, EC 2.6.1.1, 2.6.1.9). Catalysed by aspartate aminotransferase: EIB73_02255, EIB73_02565, EIB73_07760; histidinol-phosphate aminotransferase: hisC.
- L-Ornithine <=> D-Ornithine (R00672, EC 5.1.1.12). Catalysed by ornithine racemase: EIB73_01565.
- L-Histidine => Hercynine. L-Histidine + 3 S-Adenosyl-L-methionine + H+ <=> Hercynine + 3 S-Adenosyl-L-homocysteine (R01169, EC 2.1.1.44). Catalysed by L-histidine Nalpha-methyltransferase: EIB73_10320.
- trans,trans-Farnesyl diphosphate <=> di-trans,poly-cis-Undecaprenyl diphosphate. trans,trans-Farnesyl diphosphate + 8 Isopentenyl diphosphate <=> di-trans,poly-cis-Undecaprenyl diphosphate + 8 Diphosphate (R06447, EC 2.5.1.31). Catalysed by undecaprenyl diphosphate synthase: uppS (EIB73_11685).
- trans,trans-Farnesyl diphosphate <=> all-trans-Octaprenyl diphosphate. trans,trans-Farnesyl diphosphate + 5 Isopentenyl diphosphate <=> all-trans-Octaprenyl diphosphate + 5 Diphosphate (R09248, EC 2.5.1.90). Catalysed by octaprenyl-diphosphate synthase: EIB73_03150.
- Acyl-carrier protein + Malonyl-CoA <=> Malonyl-[acyl-carrier protein]. Malonyl-CoA + Acyl-carrier protein <=> CoA + Malonyl-[acyl-carrier protein] (R01626, EC 2.3.1.39). Catalysed by [acyl-carrier-protein] S-malonyltransferase: fabD (EIB73_09060).
- Acetyl-CoA <=> Malonyl-CoA. ATP + Acetyl-CoA + HCO3- <=> ADP + Orthophosphate + Malonyl-CoA (R00742, EC 6.4.1.2). Catalysed by acetyl-CoA carboxylase, biotin carboxylase subunit: accC (EIB73_07635); acetyl-CoA carboxylase carboxyl transferase subunit alpha: EIB73_07595; acetyl-CoA carboxylase carboxyl transferase subunit beta: accD (EIB73_09820); acetyl-CoA carboxylase biotin carboxyl carrier protein: accB (EIB73_07640).
- Acetaldehyde <=> Acetate. Acetaldehyde + NAD+ + H2O <=> Acetate + NADH + H+ (R00710, EC 1.2.1.3). Catalysed by aldehyde dehydrogenase (NAD+): EIB73_00960, EIB73_14005.
- Acetate <=> Acetyl-CoA. ATP + Acetate + CoA <=> AMP + Diphosphate + Acetyl-CoA (R00235, EC 6.2.1.1). Catalysed by acetyl-CoA synthetase: acs (EIB73_04485).
- Propanoyl-CoA + Acetyl-CoA <=> 2-Methylacetoacetyl-CoA. Propanoyl-CoA + Acetyl-CoA <=> CoA + 2-Methylacetoacetyl-CoA (R00927, EC 2.3.1.16). Catalysed by acetyl-CoA acyltransferase: EIB73_03795.
- Malonyl-CoA <=> Dodecanoyl-[acyl-carrier protein]. Malonyl-CoA + Acetyl-CoA <=> Dodecanoyl-[acyl-carrier protein] (R11671). Catalysed by 3-oxoacyl-[acyl-carrier protein] reductase: EIB73_01825, fabG (EIB73_10345); enoyl-[acyl-carrier protein] reductase I: EIB73_09495; [acyl-carrier-protein] S-malonyltransferase: fabD.
- L-Aspartate <=> Oxaloacetate. L-Aspartate + 2-Oxoglutarate <=> Oxaloacetate + L-Glutamate (R00355, EC 2.6.1.1). Catalysed by aspartate aminotransferase: EIB73_02255, EIB73_02565, EIB73_07760.
- Oxaloacetate <=> Phosphoenolpyruvate. ATP + Oxaloacetate <=> ADP + Phosphoenolpyruvate + CO2 (R00341, EC 4.1.1.49). Catalysed by phosphoenolpyruvate carboxykinase (ATP): pckA (EIB73_09050).
- Pyruvate <=> Phosphoenolpyruvate. ATP + Pyruvate <=> ADP + Phosphoenolpyruvate (R00200, EC 2.7.1.40). Catalysed by pyruvate kinase: pyk (EIB73_09000).
- Pyruvate <=> Acetyl-CoA. Pyruvate + CoA + NAD+ <=> Acetyl-CoA + CO2 + NADH + H+ (R00209, EC 1.2.1.104). Catalysed by pyruvate dehydrogenase E1 component subunit alpha: pdhA (EIB73_02400); pyruvate dehydrogenase E1 component subunit beta: EIB73_05310; dihydrolipoyl dehydrogenase: lpdA; pyruvate dehydrogenase E2 component (dihydrolipoyllysine-residue acetyltransferase): EIB73_02405.
- Dopamine <=> 3,4-Dihydroxyphenylacetaldehyde. Dopamine + H2O + Oxygen <=> 3,4-Dihydroxyphenylacetaldehyde + Ammonia + Hydrogen peroxide (R04300, EC 1.4.3.4). Catalysed by monoamine oxidase: EIB73_01380.
- L-Tyrosine <=> 3-(4-Hydroxyphenyl)pyruvate. L-Tyrosine + 2-Oxoglutarate <=> 3-(4-Hydroxyphenyl)pyruvate + L-Glutamate (R00734, EC 2.6.1.1, 2.6.1.9). Catalysed by aspartate aminotransferase: EIB73_02255, EIB73_02565, EIB73_07760; histidinol-phosphate aminotransferase: hisC.
- all-trans-Neurosporene <=> beta-Zeacarotene (R04801, EC 5.5.1.19). Catalysed by lycopene beta-cyclase: EIB73_04130.
- Dimethylallyl diphosphate <=> tRNA containing 6-isopentenyladenosine. Dimethylallyl diphosphate + tRNA adenine <=> Diphosphate + tRNA containing 6-isopentenyladenosine (R01122, EC 2.5.1.75). Catalysed by tRNA dimethylallyltransferase: miaA (EIB73_13250).
- 2-Oxoglutarate <=> Succinyl-CoA. 2-Oxoglutarate + CoA + NAD+ <=> Succinyl-CoA + CO2 + NADH + H+ (R08549, EC 1.2.1.105). Catalysed by 2-oxoglutarate dehydrogenase E1 component: EIB73_00905; dihydrolipoyl dehydrogenase: lpdA; 2-oxoglutarate dehydrogenase E2 component (dihydrolipoamide succinyltransferase): odhB (EIB73_00915), EIB73_01945.
- Uroporphyrinogen I <=> Coproporphyrinogen I. Uroporphyrinogen I <=> Coproporphyrinogen I + 4 CO2 (R04972, EC 4.1.1.37). Catalysed by uroporphyrinogen decarboxylase: hemE.
- Protoporphyrin <=> Magnesium protoporphyrin. ATP + Protoporphyrin + Magnesium cation + H2O <=> ADP + Orthophosphate + Magnesium protoporphyrin + 2 H+ (R03877, EC 6.6.1.1). Catalysed by magnesium chelatase subunit I: EIB73_03315.
- 3-Phospho-D-glycerate <=> 3-Phospho-D-glyceroyl phosphate. ATP + 3-Phospho-D-glycerate <=> ADP + 3-Phospho-D-glyceroyl phosphate (R01512, EC 2.7.2.3). Catalysed by phosphoglycerate kinase: EIB73_10395.
- 3-Phospho-D-glycerate <=> 3-Phosphonooxypyruvate. 3-Phospho-D-glycerate + NAD+ <=> 3-Phosphonooxypyruvate + NADH + H+ (R01513, EC 1.1.1.95). Catalysed by D-3-phosphoglycerate dehydrogenase / 2-oxoglutarate reductase: EIB73_04265, EIB73_11470, EIB73_14940.
- L-Serine <=> Pyruvate. L-Serine <=> Pyruvate + Ammonia (R00220, EC 4.3.1.17, 4.3.1.19). Catalysed by L-serine dehydratase: EIB73_02015; threonine dehydratase: ilvA (EIB73_09900).
- O-Phospho-L-serine <=> 3-Phosphonooxypyruvate. O-Phospho-L-serine + 2-Oxoglutarate <=> 3-Phosphonooxypyruvate + L-Glutamate (R04173, EC 2.6.1.52). Catalysed by phosphoserine aminotransferase: serC (EIB73_04260).
- L-Serine <=> L-Cysteine. L-Serine + Hydrogen sulfide <=> L-Cysteine + H2O (R00891, EC 4.2.1.22). Catalysed by cystathionine beta-synthase: EIB73_02875, EIB73_05195.
- L-Serine <=> L-Cystathionine. L-Serine + L-Homocysteine <=> L-Cystathionine + H2O (R01290, EC 4.2.1.22). Catalysed by cystathionine beta-synthase: EIB73_02875, EIB73_05195.
- L-Cystathionine <=> L-Cysteine. L-Cystathionine + H2O <=> L-Cysteine + Ammonia + 2-Oxobutanoate (R01001, EC 4.4.1.1). Catalysed by cystathionine gamma-lyase: EIB73_06765.
- 2-Oxo-5-methylthiopentanoic acid <=> Homomethionine. 2-Oxo-5-methylthiopentanoic acid + L-Amino acid <=> Homomethionine + 2-Oxo acid (R08622, EC 2.6.1.-). Catalysed by branched-chain amino acid aminotransferase: EIB73_02535, EIB73_09925.
- 2-Phospho-D-glycerate <=> Phosphoenolpyruvate. 2-Phospho-D-glycerate <=> Phosphoenolpyruvate + H2O (R00658, EC 4.2.1.11). Catalysed by enolase 1/2/3: EIB73_08450.
- 2-Phospho-D-glycerate <=> 3-Phospho-D-glycerate (R01518, EC 5.4.2.12). Catalysed by 2,3-bisphosphoglycerate-independent phosphoglycerate mutase: EIB73_02645.
- Ammonia <=> L-Glutamine. L-Glutamine + H2O <=> L-Glutamate + Ammonia (R00256, EC 3.5.1.2, 6.3.5.5). Catalysed by glutaminase: EIB73_10700; carbamoyl-phosphate synthase large subunit: EIB73_04420; carbamoyl-phosphate synthase small subunit: EIB73_04430.
- L-Proline <=> (S)-1-Pyrroline-5-carboxylate. L-Proline + NAD+ <=> (S)-1-Pyrroline-5-carboxylate + NADH + H+ (R01248, EC 1.5.1.2). Catalysed by pyrroline-5-carboxylate reductase: EIB73_07745.
- L-Proline <=> (S)-1-Pyrroline-5-carboxylate. L-Proline + NADP+ <=> (S)-1-Pyrroline-5-carboxylate + NADPH + H+ (R01251, EC 1.5.1.2). Catalysed by pyrroline-5-carboxylate reductase: EIB73_07745.
- L-Proline <=> (S)-1-Pyrroline-5-carboxylate. L-Proline + Quinone <=> (S)-1-Pyrroline-5-carboxylate + Hydroquinone (R01253, EC 1.5.5.2). Catalysed by proline dehydrogenase: EIB73_01010.
- Links D-Glyceraldehyde and D-Glycerate. D-Glyceraldehyde + NAD+ + H2O <=> D-Glycerate + NADH + H+ (R01752, EC 1.2.1.3). Catalysed by aldehyde dehydrogenase (NAD+): EIB73_00960, EIB73_14005.
- CDP-diacylglycerol <=> Phosphatidylserine. CDP-diacylglycerol + L-Serine <=> CMP + Phosphatidylserine (R01800, EC 2.7.8.8). Catalysed by CDP-diacylglycerol---serine O-phosphatidyltransferase: EIB73_05325.
- Phosphatidylserine <=> Phosphatidylethanolamine. Phosphatidylserine <=> Phosphatidylethanolamine + CO2 (R02055, EC 4.1.1.65). Catalysed by phosphatidylserine decarboxylase: EIB73_08875, EIB73_09670, EIB73_12030.
- Phosphatidate <=> CDP-diacylglycerol. CTP + Phosphatidate <=> Diphosphate + CDP-diacylglycerol (R01799, EC 2.7.7.41). Catalysed by phosphatidate cytidylyltransferase: EIB73_09665.
- Phosphatidate <=> 1-Acyl-sn-glycerol 3-phosphate. Phosphatidate + CoA <=> 1-Acyl-sn-glycerol 3-phosphate + Acyl-CoA (R02241, EC 2.3.1.51). Catalysed by 1-acyl-sn-glycerol-3-phosphate acyltransferase: EIB73_07505.
- ADP <=> ATP. ATP + NDP <=> ADP + Nucleoside triphosphate (R00331, EC 2.7.4.6). Catalysed by nucleoside-diphosphate kinase: EIB73_02490.
- L-Ornithine <=> L-Glutamate 5-semialdehyde. L-Ornithine + 2-Oxoglutarate <=> L-Glutamate 5-semialdehyde + L-Glutamate (R00667, EC 2.6.1.13). Catalysed by ornithine--oxo-acid transaminase: rocD (EIB73_07630).
- sn-Glycerol 3-phosphate <=> Glycerone phosphate. sn-Glycerol 3-phosphate + NAD+ <=> Glycerone phosphate + NADH + H+ (R00842, EC 1.1.1.94). Catalysed by glycerol-3-phosphate dehydrogenase (NAD(P)+): EIB73_04730.
- sn-Glycerol 3-phosphate <=> Glycerone phosphate. sn-Glycerol 3-phosphate + NADP+ <=> Glycerone phosphate + NADPH + H+ (R00844, EC 1.1.1.94). Catalysed by glycerol-3-phosphate dehydrogenase (NAD(P)+): EIB73_04730.
- D-Ribulose 5-phosphate <=> D-Xylulose 5-phosphate (R01529, EC 5.1.3.1). Catalysed by ribulose-phosphate 3-epimerase: EIB73_02505.
- 2-Polyprenyl-6-methoxy-1,4-benzoquinone <=> 2-Polyprenyl-3-methyl-6-methoxy-1,4-benzoquinone. 2-Polyprenyl-6-methoxy-1,4-benzoquinone + S-Adenosyl-L-methionine <=> 2-Polyprenyl-3-methyl-6-methoxy-1,4-benzoquinone + S-Adenosyl-L-homocysteine (R08774). Catalysed by demethylmenaquinone methyltransferase / 2-methoxy-6-polyprenyl-1,4-benzoquinol methylase: ubiE.
- D-Fructose 6-phosphate <=> D-Fructose 1,6-bisphosphate. ATP + D-Fructose 6-phosphate <=> ADP + D-Fructose 1,6-bisphosphate (R00756, EC 2.7.1.11). Catalysed by 6-phosphofructokinase 1: pfkA (EIB73_05455).
- D-Fructose 1,6-bisphosphate <=> Glycerone phosphate + D-Glyceraldehyde 3-phosphate (R01068, EC 4.1.2.13). Catalysed by fructose-bisphosphate aldolase, class II: EIB73_09825; fructose-bisphosphate aldolase, class I: EIB73_11965.
- D-Glyceraldehyde 3-phosphate <=> Glycerone phosphate (R01015, EC 5.3.1.1). Catalysed by triosephosphate isomerase (TIM): EIB73_02085.
- D-Glyceraldehyde 3-phosphate <=> 3-Phospho-D-glyceroyl phosphate. D-Glyceraldehyde 3-phosphate + Orthophosphate + NAD+ <=> 3-Phospho-D-glyceroyl phosphate + NADH + H+ (R01061, EC 1.2.1.12, 1.2.1.59). Catalysed by glyceraldehyde 3-phosphate dehydrogenase (phosphorylating): gap (EIB73_05460); glyceraldehyde-3-phosphate dehydrogenase (NAD(P)+) (phosphorylating): EIB73_11960.
- D-Glyceraldehyde 3-phosphate <=> 3-Phospho-D-glyceroyl phosphate. D-Glyceraldehyde 3-phosphate + Orthophosphate + NADP+ <=> 3-Phospho-D-glyceroyl phosphate + NADPH + H+ (R01063, EC 1.2.1.59). Catalysed by glyceraldehyde-3-phosphate dehydrogenase (NAD(P)+) (phosphorylating): EIB73_11960.
- D-Glyceraldehyde 3-phosphate + D-Fructose 6-phosphate <=> D-Erythrose 4-phosphate + D-Xylulose 5-phosphate. D-Fructose 6-phosphate + D-Glyceraldehyde 3-phosphate <=> D-Erythrose 4-phosphate + D-Xylulose 5-phosphate (R01067, EC 2.2.1.1). Catalysed by transketolase: tkt (EIB73_03095), EIB73_14725, EIB73_14730.
- D-Glyceraldehyde 3-phosphate + Sedoheptulose 7-phosphate <=> D-Xylulose 5-phosphate + D-Ribose 5-phosphate. Sedoheptulose 7-phosphate + D-Glyceraldehyde 3-phosphate <=> D-Ribose 5-phosphate + D-Xylulose 5-phosphate (R01641, EC 2.2.1.1). Catalysed by transketolase: tkt, EIB73_14725, EIB73_14730.
- D-Ribose 5-phosphate <=> 5-Phospho-alpha-D-ribose 1-diphosphate. ATP + D-Ribose 5-phosphate <=> AMP + 5-Phospho-alpha-D-ribose 1-diphosphate (R01049, EC 2.7.6.1). Catalysed by ribose-phosphate pyrophosphokinase: EIB73_10575.
- D-Ribose 5-phosphate <=> D-Ribulose 5-phosphate (R01056, EC 5.3.1.6). Catalysed by ribose 5-phosphate isomerase B: EIB73_03090, rpiB (EIB73_10400).
- D-Glyceraldehyde 3-phosphate + Sedoheptulose 7-phosphate <=> D-Erythrose 4-phosphate + D-Fructose 6-phosphate. Sedoheptulose 7-phosphate + D-Glyceraldehyde 3-phosphate <=> D-Erythrose 4-phosphate + D-Fructose 6-phosphate (R08575, EC 2.2.1.2). Catalysed by transaldolase: tal (EIB73_03085), fsa (EIB73_04525).
- D-Fructose 6-phosphate <=> D-Fructose 1,6-bisphosphate. D-Fructose 1,6-bisphosphate + H2O <=> D-Fructose 6-phosphate + Orthophosphate (R00762, EC 3.1.3.11). Catalysed by fructose-1,6-bisphosphatase I: EIB73_13805.
- 2-Oxoadipate <=> Glutaryl-CoA. 2-Oxoadipate + CoA + NAD+ <=> Glutaryl-CoA + CO2 + NADH + H+ (R01933, EC 1.2.1.-). Catalysed by dihydrolipoyl dehydrogenase: lpdA; 2-oxoglutarate dehydrogenase E2 component (dihydrolipoamide succinyltransferase): odhB, EIB73_01945.
- Glutaryl-CoA <=> Crotonoyl-CoA. Glutaryl-CoA + Electron-transferring flavoprotein <=> Crotonoyl-CoA + Reduced electron-transferring flavoprotein + CO2 (R02488, EC 1.3.8.6). Catalysed by glutaryl-CoA dehydrogenase: EIB73_02585, EIB73_05860.
- Indole <=> L-Tryptophan. L-Serine + Indole <=> L-Tryptophan + H2O (R00674, EC 4.2.1.20). Catalysed by tryptophan synthase alpha chain: EIB73_01925; tryptophan synthase beta chain: trpB.
- L-Arginine <=> Agmatine. L-Arginine <=> Agmatine + CO2 (R00566, EC 4.1.1.19). Catalysed by arginine decarboxylase: EIB73_08815.
- Agmatine <=> Putrescine. Agmatine + H2O <=> Putrescine + Urea (R01157, EC 3.5.3.11). Catalysed by agmatinase: speB (EIB73_08785).
- Prephenate <=> 3-(4-Hydroxyphenyl)pyruvate. Prephenate + NAD+ <=> 3-(4-Hydroxyphenyl)pyruvate + CO2 + NADH + H+ (R01728, EC 1.3.1.12). Catalysed by prephenate dehydrogenase: EIB73_02045.
- Isocitrate <=> Oxalosuccinate. Isocitrate + NADP+ <=> Oxalosuccinate + NADPH + H+ (R01899, EC 1.1.1.42). Catalysed by isocitrate dehydrogenase: EIB73_03625.
- Oxalosuccinate <=> 2-Oxoglutarate. Oxalosuccinate <=> 2-Oxoglutarate + CO2 (R00268, EC 1.1.1.42). Catalysed by isocitrate dehydrogenase: EIB73_03625.
- (S)-Malate <=> Oxaloacetate. (S)-Malate + Quinone <=> Oxaloacetate + Hydroquinone (R00361, EC 1.1.5.4). Catalysed by malate dehydrogenase (quinone): mqo (EIB73_04720).
- (S)-Malate <=> Fumarate. (S)-Malate <=> Fumarate + H2O (R01082, EC 4.2.1.2). Catalysed by fumarate hydratase, class I: EIB73_11020; fumarate hydratase, class II: fumC (EIB73_11035).
- D-Glucose 1-phosphate <=> alpha-D-Glucose 6-phosphate (R00959, EC 5.4.2.2). Catalysed by phosphoglucomutase: EIB73_02230.
- alpha-D-Glucose 6-phosphate <=> beta-D-Glucose 6-phosphate (R02739, EC 5.3.1.9). Catalysed by glucose-6-phosphate isomerase: EIB73_11325.
- beta-D-Glucose 6-phosphate <=> D-Glucono-1,5-lactone 6-phosphate. beta-D-Glucose 6-phosphate + NADP+ <=> D-Glucono-1,5-lactone 6-phosphate + NADPH + H+ (R02736, EC 1.1.1.363, 1.1.1.49). Catalysed by glucose-6-phosphate 1-dehydrogenase: zwf (EIB73_03075).
- D-Glucono-1,5-lactone 6-phosphate <=> 6-Phospho-D-gluconate. D-Glucono-1,5-lactone 6-phosphate + H2O <=> 6-Phospho-D-gluconate (R02035, EC 3.1.1.31). Catalysed by 6-phosphogluconolactonase: pgl (EIB73_03070); 6-phosphogluconolactonase: EIB73_03540.
- 6-Phospho-D-gluconate <=> D-Ribulose 5-phosphate. 6-Phospho-D-gluconate + NADP+ <=> D-Ribulose 5-phosphate + CO2 + NADPH + H+ (R01528, EC 1.1.1.44). Catalysed by 6-phosphogluconate dehydrogenase: gndA (EIB73_03080).
- 6-Phospho-D-gluconate <=> D-Ribulose 5-phosphate. 6-Phospho-D-gluconate + NAD+ <=> D-Ribulose 5-phosphate + CO2 + NADH + H+ (R10221, EC 1.1.1.343). Catalysed by 6-phosphogluconate dehydrogenase: gndA.
- beta-D-Glucose 6-phosphate <=> D-Glucono-1,5-lactone 6-phosphate. beta-D-Glucose 6-phosphate + NAD+ <=> D-Glucono-1,5-lactone 6-phosphate + NADH + H+ (R10907, EC 1.1.1.363). Catalysed by glucose-6-phosphate 1-dehydrogenase: zwf.
- alpha-D-Glucose 6-phosphate <=> beta-D-Fructose 6-phosphate (R02740, EC 5.3.1.9). Catalysed by glucose-6-phosphate isomerase: EIB73_11325.
- alpha-D-Glucose 6-phosphate <=> D-Fructose 6-phosphate (R13199, EC 5.3.1.9). Catalysed by glucose-6-phosphate isomerase: EIB73_11325.
- D-Glucose 1-phosphate <=> D-Glucose 6-phosphate (R08639, EC 5.4.2.2). Catalysed by phosphoglucomutase: EIB73_02230.
- D-Glucose 6-phosphate <=> D-Glucose. ATP + D-Glucose <=> ADP + D-Glucose 6-phosphate (R00299, EC 2.7.1.2). Catalysed by glucokinase: EIB73_02000; glucokinase: EIB73_10000.
- D-Glucose 6-phosphate <=> D-Fructose 6-phosphate (R00771, EC 5.3.1.9). Catalysed by glucose-6-phosphate isomerase: EIB73_11325.
- Starch <=> D-Glucose 1-phosphate. Starch + Orthophosphate <=> Amylose + D-Glucose 1-phosphate (R02111, EC 2.4.1.1). Catalysed by glycogen phosphorylase: glgP (EIB73_04670); 4-alpha-glucanotransferase: EIB73_13000.
- Starch <=> Maltose + Dextrin. Starch <=> Dextrin + Maltose (R02112, EC 3.2.1.1, 3.2.1.133). Catalysed by alpha-amylase: EIB73_00710, EIB73_06705, EIB73_07850; cyclomaltodextrinase / maltogenic alpha-amylase / neopullulanase: EIB73_04865.
- Maltodextrin <=> Maltose. Maltodextrin + H2O <=> Maltose (R11262, EC 3.2.1.1, 3.2.1.133). Catalysed by alpha-amylase: EIB73_00710, EIB73_06705, EIB73_07850; cyclomaltodextrinase / maltogenic alpha-amylase / neopullulanase: EIB73_04865.
- Succinate <=> Succinyl-CoA. ATP + Succinate + CoA <=> ADP + Orthophosphate + Succinyl-CoA (R00405, EC 6.2.1.5). Catalysed by succinyl-CoA synthetase alpha subunit: sucD (EIB73_13725); succinyl-CoA synthetase beta subunit: EIB73_08870.
- Succinate <=> Fumarate. Quinone + Succinate <=> Hydroquinone + Fumarate (R02164, EC 1.3.5.1). Catalysed by succinate dehydrogenase flavoprotein subunit: EIB73_08360, EIB73_14490; succinate dehydrogenase iron-sulfur subunit: EIB73_08355, EIB73_14485; succinate dehydrogenase cytochrome b subunit: EIB73_08365.
- L-Threonine <=> Glycine. L-Threonine <=> Glycine + Acetaldehyde (R00751, EC 4.1.2.48). Catalysed by threonine aldolase: EIB73_09505.
- L-Threonine <=> 2-Oxobutanoate. L-Threonine <=> 2-Oxobutanoate + Ammonia (R00996, EC 4.3.1.19). Catalysed by threonine dehydratase: ilvA.
- Links Echinenone and 3'-Hydroxyechinenone. Echinenone + 2 Reduced ferredoxin + H+ + Oxygen <=> 3'-Hydroxyechinenone + 2 Oxidized ferredoxin + H2O (R07561, EC 1.14.15.24). Catalysed by beta-carotene 3-hydroxylase: EIB73_01780.
- Links 3'-Hydroxyechinenone and Adonixanthin. 3'-Hydroxyechinenone + 2 Reduced ferredoxin + H+ + Oxygen <=> Adonixanthin + 2 Oxidized ferredoxin + H2O (R07569, EC 1.14.15.24). Catalysed by beta-carotene 3-hydroxylase: EIB73_01780.
- Echinenone <=> 3-Hydroxyechinenone. Echinenone + 2 Reduced ferredoxin + H+ + Oxygen <=> 3-Hydroxyechinenone + 2 Oxidized ferredoxin + H2O (R07562, EC 1.14.15.24). Catalysed by beta-carotene 3-hydroxylase: EIB73_01780.
- 3-Hydroxyechinenone <=> Adonixanthin. 3-Hydroxyechinenone + 2 Reduced ferredoxin + H+ + Oxygen <=> Adonixanthin + 2 Oxidized ferredoxin + H2O (R07570, EC 1.14.15.24). Catalysed by beta-carotene 3-hydroxylase: EIB73_01780.
- Penicillin <=> Penicilloic acid. Penicillin + H2O <=> Penicilloic acid (R06363, EC 3.5.2.6). Catalysed by beta-lactamase class A: bla (EIB73_03950).
- Fe-coproporphyrin III <=> Coproporphyrin III. Fe-coproporphyrin III + 2 H+ <=> Coproporphyrin III + Fe2+ (R11329, EC 4.99.1.9). Catalysed by protoporphyrin/coproporphyrin ferrochelatase: EIB73_13280.
- Aminofructose 6-phosphate <=> Iminoerythrose 4-phosphate. Aminofructose 6-phosphate + D-Ribose 5-phosphate <=> Iminoerythrose 4-phosphate + Sedoheptulose 7-phosphate (R06590, EC 2.2.1.1). Catalysed by transketolase: tkt, EIB73_14725, EIB73_14730.
- AMP <=> ADP. ATP + AMP <=> 2 ADP (R00127, EC 2.7.4.3). Catalysed by adenylate kinase: EIB73_00775.
- IMP <=> 1-(5'-Phosphoribosyl)-5-formamido-4-imidazolecarboxamide. IMP + H2O <=> 1-(5'-Phosphoribosyl)-5-formamido-4-imidazolecarboxamide (R01127, EC 3.5.4.10). Catalysed by phosphoribosylaminoimidazolecarboxamide formyltransferase / IMP cyclohydrolase: purH (EIB73_00105).
- IMP <=> Xanthosine 5'-phosphate. IMP + NAD+ + H2O <=> Xanthosine 5'-phosphate + NADH + H+ (R01130, EC 1.1.1.205). Catalysed by IMP dehydrogenase: guaB (EIB73_07980).
- Xanthosine 5'-phosphate <=> Xanthine. Xanthosine 5'-phosphate + Diphosphate <=> Xanthine + 5-Phospho-alpha-D-ribose 1-diphosphate (R02142, EC 2.4.2.8). Catalysed by hypoxanthine phosphoribosyltransferase: hpt (EIB73_00780).
- Xanthosine 5'-phosphate <=> Xanthosine. Xanthosine 5'-phosphate + H2O <=> Xanthosine + Orthophosphate (R02719, EC 3.1.3.5). Catalysed by 5'-nucleotidase: EIB73_00610, EIB73_14395; 5'/3'-nucleotidase: surE (EIB73_10305).
- Xanthosine <=> Xanthine. Xanthosine + Orthophosphate <=> Xanthine + alpha-D-Ribose 1-phosphate (R02297, EC 2.4.2.1). Catalysed by purine-nucleoside phosphorylase: EIB73_07825; purine-nucleoside phosphorylase: deoD (EIB73_11775).
- L-Asparagine <=> L-Aspartate. L-Asparagine + H2O <=> L-Aspartate + Ammonia (R00485, EC 3.5.1.1). Catalysed by L-asparaginase: EIB73_14615; L-asparaginase / beta-aspartyl-peptidase: EIB73_02065, EIB73_02455.
- Sulfate <=> Adenylyl sulfate. ATP + Sulfate <=> Diphosphate + Adenylyl sulfate (R00529, EC 2.7.7.4). Catalysed by sulfate adenylyltransferase subunit 1: EIB73_01040; sulfate adenylyltransferase subunit 2: cysD (EIB73_01045).
- L-Asparagine <=> L-Aspartate. ATP + L-Aspartate + L-Glutamine + H2O <=> AMP + Diphosphate + L-Asparagine + L-Glutamate (R00578, EC 6.3.5.4). Catalysed by asparagine synthase (glutamine-hydrolysing): EIB73_14795.
- Ethanol <=> Acetaldehyde. Ethanol + NADP+ <=> Acetaldehyde + NADPH + H+ (R00746, EC 1.1.1.2). Catalysed by alcohol dehydrogenase (NADP+): EIB73_07860.
- 5-Phosphoribosylamine <=> 5-Phospho-alpha-D-ribose 1-diphosphate. 5-Phosphoribosylamine + Diphosphate + L-Glutamate <=> L-Glutamine + 5-Phospho-alpha-D-ribose 1-diphosphate + H2O (R01072, EC 2.4.2.14). Catalysed by amidophosphoribosyltransferase: EIB73_00995.
- L-Leucine <=> 4-Methyl-2-oxopentanoate. L-Leucine + 2-Oxoglutarate <=> 4-Methyl-2-oxopentanoate + L-Glutamate (R01090, EC 2.6.1.42). Catalysed by branched-chain amino acid aminotransferase: EIB73_02535, EIB73_09925.
- beta-D-Glucose <=> beta-D-Glucose 6-phosphate. ATP + beta-D-Glucose <=> ADP + beta-D-Glucose 6-phosphate (R01600, EC 2.7.1.2). Catalysed by glucokinase: EIB73_02000; glucokinase: EIB73_10000.
- alpha-D-Glucose <=> alpha-D-Glucose 6-phosphate. ATP + alpha-D-Glucose <=> ADP + alpha-D-Glucose 6-phosphate (R01786, EC 2.7.1.2). Catalysed by glucokinase: EIB73_02000; glucokinase: EIB73_10000.
- (S)-3-Hydroxybutanoyl-CoA <=> Acetoacetyl-CoA. (S)-3-Hydroxybutanoyl-CoA + NAD+ <=> Acetoacetyl-CoA + NADH + H+ (R01975, EC 1.1.1.35). Catalysed by 3-hydroxyacyl-CoA dehydrogenase: EIB73_05985.
- N-Acetylornithine <=> N-Acetyl-L-glutamate 5-semialdehyde. N-Acetylornithine + 2-Oxoglutarate <=> N-Acetyl-L-glutamate 5-semialdehyde + L-Glutamate (R02283, EC 2.6.1.11). Catalysed by acetylornithine/N-succinyldiaminopimelate aminotransferase: EIB73_05280.
- (S)-3-Hydroxybutanoyl-CoA <=> Crotonoyl-CoA. (S)-3-Hydroxybutanoyl-CoA <=> Crotonoyl-CoA + H2O (R03026, EC 4.2.1.150). Catalysed by short-chain-enoyl-CoA hydratase: EIB73_11540.
- 5-Phosphoribosylamine <=> 5'-Phosphoribosylglycinamide. ATP + 5-Phosphoribosylamine + Glycine <=> ADP + Orthophosphate + 5'-Phosphoribosylglycinamide (R04144, EC 6.3.4.13). Catalysed by phosphoribosylamine---glycine ligase: purD (EIB73_00110).
- 5'-Phosphoribosylglycinamide <=> 5'-Phosphoribosyl-N-formylglycinamide. 10-Formyltetrahydrofolate + 5'-Phosphoribosylglycinamide <=> Tetrahydrofolate + 5'-Phosphoribosyl-N-formylglycinamide (R04325, EC 2.1.2.2). Catalysed by phosphoribosylglycinamide formyltransferase 1: purN (EIB73_00095).
- 5'-Phosphoribosyl-N-formylglycinamide <=> 2-(Formamido)-N1-(5'-phosphoribosyl)acetamidine. ATP + 5'-Phosphoribosyl-N-formylglycinamide + L-Glutamine + H2O <=> ADP + Orthophosphate + 2-(Formamido)-N1-(5'-phosphoribosyl)acetamidine + L-Glutamate (R04463, EC 6.3.5.3). Catalysed by phosphoribosylformylglycinamidine synthase: EIB73_00975.
- 2-(Formamido)-N1-(5'-phosphoribosyl)acetamidine <=> Aminoimidazole ribotide. ATP + 2-(Formamido)-N1-(5'-phosphoribosyl)acetamidine <=> ADP + Orthophosphate + Aminoimidazole ribotide (R04208, EC 6.3.3.1). Catalysed by phosphoribosylformylglycinamidine cyclo-ligase: EIB73_00090.
- Aminoimidazole ribotide <=> 5-Carboxyamino-1-(5-phospho-D-ribosyl)imidazole. ATP + Aminoimidazole ribotide + HCO3- <=> ADP + Orthophosphate + 5-Carboxyamino-1-(5-phospho-D-ribosyl)imidazole (R07404, EC 6.3.4.18). Catalysed by 5-(carboxyamino)imidazole ribonucleotide synthase: EIB73_06270.
- 5-Carboxyamino-1-(5-phospho-D-ribosyl)imidazole <=> 1-(5-Phospho-D-ribosyl)-5-amino-4-imidazolecarboxylate (R07405, EC 5.4.99.18). Catalysed by 5-(carboxyamino)imidazole ribonucleotide mutase: purE (EIB73_06250).
- 1-(5-Phospho-D-ribosyl)-5-amino-4-imidazolecarboxylate <=> 1-(5'-Phosphoribosyl)-5-amino-4-(N-succinocarboxamide)-imidazole. ATP + 1-(5-Phospho-D-ribosyl)-5-amino-4-imidazolecarboxylate + L-Aspartate <=> ADP + Orthophosphate + 1-(5'-Phosphoribosyl)-5-amino-4-(N-succinocarboxamide)-imidazole (R04591, EC 6.3.2.6). Catalysed by phosphoribosylaminoimidazole-succinocarboxamide synthase: EIB73_00990.
- 1-(5'-Phosphoribosyl)-5-amino-4-(N-succinocarboxamide)-imidazole <=> 1-(5'-Phosphoribosyl)-5-amino-4-imidazolecarboxamide. 1-(5'-Phosphoribosyl)-5-amino-4-(N-succinocarboxamide)-imidazole <=> Fumarate + 1-(5'-Phosphoribosyl)-5-amino-4-imidazolecarboxamide (R04559, EC 4.3.2.2). Catalysed by adenylosuccinate lyase: EIB73_00970.
- 1-(5'-Phosphoribosyl)-5-amino-4-imidazolecarboxamide <=> 1-(5'-Phosphoribosyl)-5-formamido-4-imidazolecarboxamide. 10-Formyltetrahydrofolate + 1-(5'-Phosphoribosyl)-5-amino-4-imidazolecarboxamide <=> Tetrahydrofolate + 1-(5'-Phosphoribosyl)-5-formamido-4-imidazolecarboxamide (R04560, EC 2.1.2.3). Catalysed by phosphoribosylaminoimidazolecarboxamide formyltransferase / IMP cyclohydrolase: purH.
- (2S,3S)-3-Hydroxy-2-methylbutanoyl-CoA <=> 2-Methylacetoacetyl-CoA. (2S,3S)-3-Hydroxy-2-methylbutanoyl-CoA + NAD+ <=> 2-Methylacetoacetyl-CoA + NADH + H+ (R04203, EC 1.1.1.35). Catalysed by 3-hydroxyacyl-CoA dehydrogenase: EIB73_05985.
- 2-Octaprenyl-6-methoxy-1,4-benzoquinone <=> 2-Octaprenyl-3-methyl-6-methoxy-1,4-benzoquinone. 2-Octaprenyl-6-methoxy-1,4-benzoquinone + S-Adenosyl-L-methionine <=> 2-Octaprenyl-3-methyl-6-methoxy-1,4-benzoquinone + S-Adenosyl-L-homocysteine (R04990). Catalysed by demethylmenaquinone methyltransferase / 2-methoxy-6-polyprenyl-1,4-benzoquinol methylase: ubiE.
- Lathosterol <=> 7-Dehydrocholesterol. Lathosterol + 2 Ferrocytochrome b5 + Oxygen + 2 H+ <=> 7-Dehydrocholesterol + 2 Ferricytochrome b5 + 2 H2O (R07215, EC 1.14.19.20). Catalysed by Delta7-sterol 5-desaturase: EIB73_06205.
- (S)-3-Methyl-2-oxopentanoic acid + Enzyme N6-(lipoyl)lysine <=> [Dihydrolipoyllysine-residue (2-methylpropanoyl)transferase] S-(2-methylbutanoyl)dihydrolipoyllysine + CO2 (R04225, EC 1.2.4.4). Catalysed by 2-oxoisovalerate dehydrogenase E1 component: EIB73_02750.
- Prephytoene diphosphate <=> all-trans-Phytoene + Diphosphate (R07270, EC 2.5.1.32). Catalysed by 15-cis-phytoene synthase: EIB73_01790.
- Episterol + 2 Ferrocytochrome b5 + Oxygen + 2 H+ <=> 5,7,24(28)-Ergostatrienol + 2 Ferricytochrome b5 + 2 H2O (R07505). Catalysed by Delta7-sterol 5-desaturase: EIB73_06205.
- Enzyme N6-(dihydrolipoyl)lysine + NAD+ <=> Enzyme N6-(lipoyl)lysine + NADH + H+ (R07618, EC 1.8.1.4). Catalysed by dihydrolipoyl dehydrogenase: lpdA.

Modules complete in this genome
- Valine/isoleucine biosynthesis, pyruvate => valine / 2-oxobutanoate => isoleucine (M00019)
- Cysteine biosynthesis, serine => cysteine (M00021)
- Tryptophan biosynthesis, chorismate => tryptophan (M00023)
- C10-C20 isoprenoid biosynthesis, bacteria (M00364)
- Histidine biosynthesis, PRPP => histidine (M00026)
- Glyoxylate cycle (M00012)
- Lycopene biosynthesis, geranylgeranyl-PP => lycopene (M00097)
- dTDP-L-Rha biosynthesis, Glc-1P => dTDP-L-Rha (M00793)
- Zeaxanthin biosynthesis, lycopene => beta-carotene => zeaxanthin (M01045)
